One subsystem of Path2Models BMID000000140289, a genome-scale metabolic model of Azoarcus sp. (strain BH72): 32 reactions and 41 genes.
The model assigns no subsystems; reactions are grouped by the KEGG pathway of their KEGG reaction, so a group may be only a fragment of its pathway. Arrows are two-way because the pipeline did not curate directions.

- 2-oxoglutarate + L-tyrosine zwitterion <=> 3-(4-hydroxyphenyl)pyruvate + L-glutamate in the intracellular. L-tyrosine:2-oxoglutarate aminotransferase (EC 2.6.1.1, 2.6.1.5, 2.6.1.57, 2.6.1.9), encoded by azo1069 or azo3348 or azo1610.
- prephenate + NAD(+) <=> NADH(2-) + CO(2) + 3-(4-hydroxyphenyl)pyruvate in the intracellular. Prephenate:NAD+ oxidoreductase(decarboxylating) (EC 1.3.1.12, 1.3.1.43, 1.3.1.52), encoded by azo1070 or MetaCyc_GCO7_1316_MONOMER.
- CO(2) + 3-(4-hydroxyphenyl)pyruvate + NADPH <=> NADP(+) + prephenate in the intracellular. Prephenate:NADP+ oxidoreductase(decarboxylating) (EC 1.3.1.13, 1.3.1.43), encoded by azo1070.
- H(+) + NADPH + 3-Dehydroshikimate <=> NADP(+) + shikimate in the intracellular. Shikimate:NADP+ 3-oxidoreductase (EC 1.1.1.25, 1.1.1.282), encoded by azo0707 or MetaCyc_GCO7_953_MONOMER.
- H(+) + 3-phosphoshikimate + ADP <=> ATP + shikimate in the intracellular. ATP:shikimate 3-phosphotransferase (EC 2.7.1.71), encoded by azo3645 or MetaCyc_GCO7_3890_MONOMER.
- 3-Dehydroshikimate + pyrroloquinoline quinol(3-) <=> pyrroloquinoline quinone + shikimate in the intracellular. Shikimate:pyrroloquinoline-quinone 3-oxidoreductase (EC 1.1.5.8, 1.1.99.25), encoded by azo0707.
- H(+) + NADH(2-) + 3-Dehydroshikimate <=> shikimate + NAD(+) in the intracellular. shikimate:NAD+ 3-oxidoreductase (EC 1.1.1.-, 1.1.1.25, 1.1.1.282), encoded by azo0707.
- H2O + NAD(+) + L-phenylalanine <=> H(+) + NADH(2-) + NH4(+) + keto-phenylpyruvate in the intracellular. L-phenylalanine:NAD+ oxidoreductase (deaminating) (EC 1.4.1.20, 1.4.1.9), encoded by azo1069 or azo1610 or azo3348.
- H(+) + anthranilate + H2O + pyruvate <=> NH4(+) + chorismate(2-) in the intracellular. chorismate pyruvate-lyase (amino-accepting; anthranilate-forming) (EC 4.1.3.27), encoded by azo3324 or azo3325.
- chorismate(2-) + phosphate <=> 5-O-(1-carboxylatovinyl)-3-phosphonatoshikimate in the intracellular. 5-O-(1-Carboxyvinyl)-3-phosphoshikimate phosphate-lyase (chorismate-forming) (EC 4.2.3.5), encoded by azo1036 or MetaCyc_GCO7_1282_MONOMER.
- 3-phosphoshikimate + phosphoenolpyruvate <=> 5-O-(1-carboxylatovinyl)-3-phosphonatoshikimate + phosphate in the intracellular. Phosphoenolpyruvate:3-phosphoshikimate 5-O-(1-carboxyvinyl)-transferase (EC 2.5.1.19), encoded by azo1071 or MetaCyc_GCO7_1317_MONOMER.
- H(+) + anthranilate + pyruvate + L-glutamate <=> chorismate(2-) + L-glutamine zwitterion in the intracellular. Chorismate pyruvate-lyase (amino-accepting) (EC 4.1.3.27), encoded by azo3324 or azo3325 or MetaCyc_GCO7_2521_MONOMER or MetaCyc_GCO7_3569_MONOMER or MetaCyc_GCO7_3570_MONOMER.
- chorismate(2-) <=> prephenate in the intracellular. Chorismate pyruvatemutase (EC 5.4.99.5), encoded by azo1068 or MetaCyc_GCO7_1314_MONOMER.
- H(+) + prephenate <=> CO(2) + H2O + keto-phenylpyruvate in the intracellular. prephenate hydro-lyase (decarboxylating; phenylpyruvate-forming) (EC 1.3.1.12, 4.2.1.51, 4.2.1.91), encoded by azo1068.
- H(+) + 1-(2-carboxylatophenylamino)-1-deoxy-D-ribulose 5-phosphate(3-) <=> CO(2) + H2O + (1S,2R)-1-C-(indol-3-yl)glycerol 3-phosphate(2-) in the intracellular. 1-(2-Carboxyphenylamino)-1-deoxy-D-ribulose-5-phosphate carboxy-lyase(cyclizing) (EC 4.1.1.48), encoded by azo3322 or MetaCyc_GCO7_3567_MONOMER.
- H2O + D-glyceraldehyde 3-phosphate + L-tryptophan zwitterion <=> L-serine + (1S,2R)-1-C-(indol-3-yl)glycerol 3-phosphate(2-) in the intracellular. L-serine hydro-lyase [adding 1-C-(indol-3-yl)glycerol 3-phosphate; L-tryptophan and glyceraldehyde-3-phosphate-forming] (EC 4.2.1.20), encoded by azo1047 or azo1048 or MetaCyc_GCO7_1293_MONOMER or MetaCyc_GCO7_1294_MONOMER.
- indole + D-glyceraldehyde 3-phosphate <=> (1S,2R)-1-C-(indol-3-yl)glycerol 3-phosphate(2-) in the intracellular. (1S,2R)-1-C-(indol-3-yl)glycerol 3-phosphate D-glyceraldehyde-3-phosphate-lyase (EC 4.1.2.8, 4.2.1.20), encoded by azo1048 or MetaCyc_GCO7_1294_MONOMER.
- H2O + L-tryptophan zwitterion <=> indole + L-serine in the intracellular. L-serine hydro-lyase (adding indole; L-tryptophan-forming) (EC 4.2.1.122, 4.2.1.20), encoded by azo1047 or azo1048.
- H(+) + L-arogenate(1-) <=> CO(2) + H2O + L-phenylalanine in the intracellular. L-arogenate hydro-lyase (decarboxylating; L-phenylalanine-forming) (EC 4.2.1.51, 4.2.1.91), encoded by azo1068 or MetaCyc_GCO7_745_MONOMER.
- 2-oxoglutarate + L-phenylalanine <=> keto-phenylpyruvate + L-glutamate in the intracellular. L-Phenylalanine:2-oxoglutarate aminotransferase (EC 2.6.1.1, 2.6.1.24, 2.6.1.42, 2.6.1.5, 2.6.1.57, 2.6.1.58, 2.6.1.60, 2.6.1.7, 2.6.1.9), encoded by azo1610 or azo1069 or azo3348 or MetaCyc_GCO7_1856_MONOMER.
- 2-oxoglutarate + L-arogenate(1-) <=> prephenate + L-glutamate in the intracellular. L-arogenate:2-oxoglutarate aminotransferase (EC 2.6.1.79), encoded by azo1610.
- oxaloacetate + L-arogenate(1-) <=> L-aspartate(1-) + prephenate in the intracellular. L-arogenate:2-oxoglutarate aminotransferase (EC 2.6.1.57, 2.6.1.78), encoded by azo1610.
- H2O + dioxygen + L-phenylalanine <=> NH4(+) + keto-phenylpyruvate + hydrogen peroxide in the intracellular. L-Phenylalanine:oxygen oxidoreductase (deaminating) (EC 1.4.3.2), encoded by azo1069 or azo1610 or azo3348.
- H(+) + H2O + dioxygen + L-tyrosine zwitterion <=> H(+) + NH4(+) + 3-(4-hydroxyphenyl)pyruvate + hydrogen peroxide in the intracellular. L-Tyrosine:oxygen oxidoreductase (deaminating) (EC 1.4.3.2), encoded by azo1069 or azo1610 or azo3348.
- pyruvate + L-tyrosine zwitterion <=> 3-(4-hydroxyphenyl)pyruvate + L-alanine zwitterion in the intracellular. L-tyrosine:pyruvate aminotransferase (EC 2.6.1.58), encoded by azo1069 or azo1610 or azo3348.
- pyruvate + L-phenylalanine <=> keto-phenylpyruvate + L-alanine zwitterion in the intracellular. L-phenylalanine:pyruvate aminotransferase (EC 2.6.1.58), encoded by azo1069 or azo1610 or azo3348.
- H2O + D-erythrose 4-phosphate(2-) + phosphoenolpyruvate <=> 7-phospho-2-dehydro-3-deoxy-D-arabino-heptonate + phosphate in the intracellular. Phosphoenolpyruvate:D-erythrose-4-phosphate C-(1-carboxyvinyl)transferase (phosphate hydrolysing, 2-carboxy-2-oxoethyl-forming) (EC 2.5.1.54, 4.1.2.15), encoded by azo1669 or azo2788 or MetaCyc_GCO7_1915_MONOMER or MetaCyc_GCO7_3033_MONOMER.
- (-)-3-dehydroquinate + phosphate <=> 7-phospho-2-dehydro-3-deoxy-D-arabino-heptonate in the intracellular. 2-Dehydro-3-deoxy-D-arabino-heptonate 7-phosphate phosphate-lyase (cyclyzing) (EC 4.2.3.4, 4.6.1.3), encoded by azo3644 or MetaCyc_GCO7_3889_MONOMER.
- anthranilate + 5-phosphoribosyl diphosphate <=> diphosphate(3-) + N-(5-phosphonato-beta-D-ribosyl)anthranilate in the intracellular. N-(5-Phospho-D-ribosyl)anthranilate:pyrophosphate phosphoribosyl-transferase (EC 2.4.2.18), encoded by azo3323 or MetaCyc_GCO7_3569_MONOMER or MetaCyc_GCO7_3568_MONOMER.
- N-(5-phosphonato-beta-D-ribosyl)anthranilate <=> 1-(2-carboxylatophenylamino)-1-deoxy-D-ribulose 5-phosphate(3-) in the intracellular. N-(5-Phospho-beta-D-ribosyl)anthranilate ketol-isomerase (EC 5.3.1.24), encoded by azo1046 or MetaCyc_GCO7_1292_MONOMER.
- H2O + 3-Dehydroshikimate <=> (-)-3-dehydroquinate in the intracellular. 3-Dehydroquinate hydro-lyase (EC 4.2.1.10), encoded by azo0865 or MetaCyc_GCO7_1111_MONOMER.
- methylglyoxal + D-fructofuranose 1,6-bisphosphate(4-) <=> 1-deoxy-D-threo-hexo-2,5-diulose 6-phosphate + D-glyceraldehyde 3-phosphate in the intracellular. 2-oxopropanal:D-fructose 1,6-bisphosphate glycerone-phosphotransferase (EC 2.2.1.11), encoded by MetaCyc_GCO7_3088_MONOMER.

Subsystem: Phenylalanine, tyrosine and tryptophan biosynthesis